Phenylpropanoid biosynthesis in an organism or community that the file does not name
Subsystem of 1496.3071.PATRIC.KEGGprot.bhi (csbl/cdifficile_diet_interactions), a genome-scale metabolic model of an organism or community that the file does not name. It holds 4 reactions and 4 genes.
The model file names no subsystems; reactions are grouped by the subsystem or pathway that their identifiers have in BiGG, VMH, KEGG or MetaCyc, so a group may be only a fragment of its pathway.
Gene identifiers with a prefix, such as din:Selin_2041, appear to be sequence matches in KEGG and can belong to other species.

1. phenylacrylic acid decarboxylase, EC 4.1.1.-
   4-Coumarate + H+ => 4-Vinylphenol + CO2  (cytosol)
   Genes: din:Selin_2041

2. rxn02415, EC 4.1.1.-
   Caffeate + H+ => 3,4-Dihydroxystyrene + CO2  (cytosol)
   Genes: din:Selin_2041

3. Beta-D-Glucosyl-2-Coumarinate Glucohydrolase, EC 3.2.1.21
   beta-D-Glucosyl-2-coumarinate + H2O <=> 2-Coumarinate + beta-D-Glucose  (cytosol)
   Genes: now:GBF35_11770 or noa:BKM31_32915

4. S-Adenosyl-L-Methionine:Caffeoyl-Coa 3-O-Methyltransferase, EC 2.1.1.104
   5-Hydroxyferuloyl-CoA + S-Adenosyl-L-methionine <=> Sinapoyl-CoA + S-Adenosyl-homocysteine + H+  (cytosol)
   Genes: bce:BC4378